A KEGG organism pathway
Organism: Rhizorhabdus wittichii DC-6 (Prokaryotes > Bacteria > Alphaproteobacteria > Rhizorhabdus)
Genes are placed on KEGG's reference pathway by orthology. The organism may not use every step.

[Reactions]
- 2-Chloromaleylacetate => 2-Maleylacetate. 2-Chloromaleylacetate + NADH <=> 2-Maleylacetate + NAD+ + Cl- (R05355, EC 1.3.1.32). Catalysed by maleylacetate reductase: HY78_07925, HY78_08160, HY78_28870, HY78_28940.
- Benzene-1,2,4-triol => 2-Maleylacetate. Benzene-1,2,4-triol + Oxygen <=> 2-Maleylacetate (R03891, EC 1.13.11.37). Catalysed by hydroxyquinol 1,2-dioxygenase: HY78_16675.
- 2,5-Dichloro-carboxymethylenebut-2-en-4-olide => 2,5-Dichloro-4-oxohex-2-enedioate. 2,5-Dichloro-carboxymethylenebut-2-en-4-olide + H2O <=> 2,5-Dichloro-4-oxohex-2-enedioate (R06835, EC 3.1.1.45). Catalysed by carboxymethylenebutenolidase: HY78_11285, HY78_15115, HY78_22045, HY78_22460.
- 2,5-Dichloro-4-oxohex-2-enedioate => 2-Chloro-3-oxoadipate. 2,5-Dichloro-4-oxohex-2-enedioate + 2 NADH + 2 H+ <=> 2-Chloro-3-oxoadipate + Hydrochloric acid + 2 NAD+ (R06848, EC 1.3.1.32). Catalysed by maleylacetate reductase: HY78_07925, HY78_08160, HY78_28870, HY78_28940.
- Chloroacetic acid => Glycolate. Chloroacetic acid + H2O <=> Glycolate + Hydrochloric acid (R05287, EC 3.8.1.2). Catalysed by 2-haloacid dehalogenase: HY78_03365, HY78_09985, HY78_30810.
- cis-2-Chloro-4-carboxymethylenebut-2-en-1,4-olide => 2-Chloromaleylacetate. cis-2-Chloro-4-carboxymethylenebut-2-en-1,4-olide + H2O <=> 2-Chloromaleylacetate (R05511, EC 3.1.1.45). Catalysed by carboxymethylenebutenolidase: HY78_11285, HY78_15115, HY78_22045, HY78_22460.
- trans-4-Carboxymethylenebut-2-en-4-olide => 2-Maleylacetate. trans-4-Carboxymethylenebut-2-en-4-olide + H2O <=> 2-Maleylacetate (R06838, EC 3.1.1.45). Catalysed by carboxymethylenebutenolidase: HY78_11285, HY78_15115, HY78_22045, HY78_22460.
- 2,4-Dichlorophenol => 3,5-Dichlorocatechol. 2,4-Dichlorophenol + Oxygen + NADPH + H+ <=> 3,5-Dichlorocatechol + NADP+ + H2O (R03997, EC 1.14.13.20). Catalysed by 2,4-dichlorophenol 6-monooxygenase: HY78_10325, HY78_14035.
- 4-Chlorophenol => 4-Chlorocatechol. 4-Chlorophenol + Oxygen + NADPH + H+ <=> 4-Chlorocatechol + NADP+ + H2O (R05441, EC 1.14.13.20). Catalysed by 2,4-dichlorophenol 6-monooxygenase: HY78_10325, HY78_14035.
- 4-Chlorocatechol => 3-Chloro-cis,cis-muconate. 4-Chlorocatechol + Oxygen <=> 3-Chloro-cis,cis-muconate (R04258, EC 1.13.11.1). Catalysed by catechol 1,2-dioxygenase: HY78_21630.
- cis-4-Carboxymethylenebut-2-en-4-olide => 2-Maleylacetate. cis-4-Carboxymethylenebut-2-en-4-olide + H2O <=> 2-Maleylacetate (R03893, EC 3.1.1.45). Catalysed by carboxymethylenebutenolidase: HY78_11285, HY78_15115, HY78_22045, HY78_22460.
- 3-Chloro-cis,cis-muconate => Protoanemonin. 3-Chloro-cis,cis-muconate <=> Protoanemonin + Hydrochloric acid + CO2 (R05390, EC 5.5.1.1). Catalysed by muconate cycloisomerase: HY78_21640, HY78_29510.
- Protoanemonin => cis-Acetylacrylate. Protoanemonin + H2O <=> cis-Acetylacrylate (R05510, EC 3.1.1.45). Catalysed by carboxymethylenebutenolidase: HY78_11285, HY78_15115, HY78_22045, HY78_22460.
- Tetrachlorocatechol => Tetrachloro-cis,cis-muconate. Tetrachlorocatechol + Oxygen <=> Tetrachloro-cis,cis-muconate (R09134, EC 1.13.11.1). Catalysed by catechol 1,2-dioxygenase: HY78_21630.
- 2,3,5-Trichlorodienelactone => 2,3,5-Trichloromaleylacetate. 2,3,5-Trichlorodienelactone + H2O <=> 2,3,5-Trichloromaleylacetate (R09136, EC 3.1.1.45). Catalysed by carboxymethylenebutenolidase: HY78_11285, HY78_15115, HY78_22045, HY78_22460.
- 2,3,5-Trichloromaleylacetate => 2,4-Dichloro-3-oxoadipate. 2,3,5-Trichloromaleylacetate + 2 NADH + 2 H+ <=> 2,4-Dichloro-3-oxoadipate + 2 NAD+ + Hydrochloric acid (R09137, EC 1.3.1.32). Catalysed by maleylacetate reductase: HY78_07925, HY78_08160, HY78_28870, HY78_28940.
- 2,3,5-Trichloromaleylacetate => 2,4-Dichloro-3-oxoadipate. 2,3,5-Trichloromaleylacetate + 2 NADPH + 2 H+ <=> 2,4-Dichloro-3-oxoadipate + 2 NADP+ + Hydrochloric acid (R09138, EC 1.3.1.32). Catalysed by maleylacetate reductase: HY78_07925, HY78_08160, HY78_28870, HY78_28940.

The pathway described above: Chlorocyclohexane and chlorobenzene degradation - Rhizorhabdus wittichii DC-6
KEGG pathway sphd00361
Class: Metabolism > Xenobiotics biodegradation and metabolism
